A KEGG organism pathway
Organism: Citrobacter sp. LUTT5 (Prokaryotes > Bacteria > Enterobacteria > Citrobacter)
Genes are placed on KEGG's reference pathway by orthology. The organism may not use every step.
Only part of this genome's gene assignments is listed here.

Reactions:
  D-Xylulose <=> D-Xylulose 5-phosphate. ATP + D-Xylulose <=> ADP + D-Xylulose 5-phosphate (R01639, EC 2.7.1.17). Catalysed by xylulokinase: xylB (GUC46_00855).
  D-Glucose 1-phosphate => UDP-glucose. UTP + D-Glucose 1-phosphate <=> Diphosphate + UDP-glucose (R00289, EC 2.7.7.9). Catalysed by UTP--glucose-1-phosphate uridylyltransferase: galF (GUC46_08825), galU (GUC46_10760).
  D-Glucuronate <=> D-Fructuronate (R01482, EC 5.3.1.12). Catalysed by glucuronate isomerase: uxaC (GUC46_03000).
  D-Mannonate <=> 2-Dehydro-3-deoxy-D-gluconate. D-Mannonate <=> 2-Dehydro-3-deoxy-D-gluconate + H2O (R05606, EC 4.2.1.8). Catalysed by mannonate dehydratase: rspA (GUC46_12210).
  D-Galacturonate <=> D-Tagaturonate (R01983, EC 5.3.1.12). Catalysed by glucuronate isomerase: uxaC.
  3-Dehydro-L-gulonate 6-phosphate => L-Xylulose 5-phosphate. 3-Dehydro-L-gulonate 6-phosphate + H+ <=> L-Xylulose 5-phosphate + CO2 (R07125, EC 4.1.1.85). Catalysed by 3-dehydro-L-gulonate-6-phosphate decarboxylase: ulaD (GUC46_00790), ulaD (GUC46_21435).
  L-Xylulose <=> L-Xylulose 1-phosphate. ATP + L-Xylulose <=> ADP + L-Xylulose 1-phosphate (R01902, EC 2.7.1.5). Catalysed by rhamnulokinase: rhaB (GUC46_23000).
  L-Xylulose 1-phosphate <=> Glycerone phosphate + Glycolaldehyde (R01785, EC 4.1.2.19). Catalysed by rhamnulose-1-phosphate aldolase: rhaD (GUC46_23010).
  D-Xylose <=> D-Xylulose (R01432, EC 5.3.1.5). Catalysed by xylose isomerase: xylA (GUC46_00850).
  2-Dehydro-3-deoxy-D-gluconate <=> (4S)-4,6-Dihydroxy-2,5-dioxohexanoate. 2-Dehydro-3-deoxy-D-gluconate + NAD+ <=> (4S)-4,6-Dihydroxy-2,5-dioxohexanoate + NADH + H+ (R01542, EC 1.1.1.127). Catalysed by 2-dehydro-3-deoxy-D-gluconate 5-dehydrogenase: kduD (GUC46_04440), kduD (GUC46_13690).
  D-Arabinose <=> D-Ribulose (R01577, EC 5.3.1.3). Catalysed by L-fucose/D-arabinose isomerase: fucI (GUC46_04650).
  D-Ribulose <=> D-Ribulose 5-phosphate. ATP + D-Ribulose <=> ADP + D-Ribulose 5-phosphate (R01526, EC 2.7.1.16, 2.7.1.47). Catalysed by L-ribulokinase: araB (GUC46_19990); D-ribulokinase: GUC46_06355.
  D-Ribulose => D-Ribulose 1-phosphate. ATP + D-Ribulose <=> ADP + D-Ribulose 1-phosphate (R12695, EC 2.7.1.51). Catalysed by L-fuculokinase: fucK (GUC46_04645).
  D-Ribulose 1-phosphate <=> Glycerone phosphate + Glycolaldehyde (R12696, EC 4.1.2.17). Catalysed by L-fuculose-phosphate aldolase: fucA (GUC46_04680).
  L-Arabinose <=> L-Ribulose (R01761, EC 5.3.1.4). Catalysed by L-arabinose isomerase: araA (GUC46_19995).
  L-Ribulose <=> L-Ribulose 5-phosphate. ATP + L-Ribulose <=> ADP + L-Ribulose 5-phosphate (R02439, EC 2.7.1.16). Catalysed by L-ribulokinase: araB.
  L-Ribulose 5-phosphate <=> L-Xylulose 5-phosphate (R03244, EC 5.1.3.22). Catalysed by L-ribulose-5-phosphate 3-epimerase: GUC46_21430.

This pathway is Pentose and glucuronate interconversions - Citrobacter sp. LUTT5.
KEGG pathway citr00040
Class: Metabolism > Carbohydrate metabolism
